Caprolactam degradation in Glaciecola nitratireducens (strain JCM 12485 / KCTC 12276 / FR1064)
Subsystem of Path2Models BMID000000141730, a genome-scale metabolic model of Glaciecola nitratireducens (strain JCM 12485 / KCTC 12276 / FR1064). It holds 3 reactions and 9 genes.
The model assigns no subsystems; reactions are grouped by the KEGG pathway of their KEGG reaction, so a group may be only a fragment of its pathway. Arrows are two-way because the pipeline did not curate directions.

- H(+) + NADH(2-) + 3-oxoadipyl-CoA(5-) <=> 3-hydroxyadipyl-CoA + NAD(+) in the intracellular. (S)-3-hydroxyacyl-CoA:NAD+ oxidoreductase (EC 1.1.1.157, 1.1.1.35), encoded by GNIT_1206 or GNIT_2932 or MetaCyc_GJU2_114_MONOMER or MetaCyc_GJU2_1206_MONOMER or MetaCyc_GJU2_1561_MONOMER or MetaCyc_GJU2_2932_MONOMER.
- H2O + 2,3-didehydroadipoyl-CoA <=> 3-hydroxyadipyl-CoA in the intracellular. (3S)-3-hydroxyacyl-CoA hydro-lyase (EC 4.2.1.17), encoded by GNIT_0569 or GNIT_2178 or GNIT_1206 or GNIT_2932.
- FAD + cis-3,4-dehydroadipyl-CoA <=> FADH2 + 2,3-didehydroadipoyl-CoA in the intracellular. R06943 (EC 1.3.99.-), encoded by GNIT_0109.